One subsystem of AGORA2 Acinetobacter baumannii MDR ZJ06, a genome-scale metabolic model of Acinetobacter baumannii MDR ZJ06, version 2.01: 3 reactions and 2 genes.

1. nitrate reductase NADH, EC 1.7.1.1
   H+ + NADH + Nitrate → H2O + NAD+ + Nitrite  (cytosol)
   Genes: 497978.4.2236_34.peg

2. nitrate reductase NADPH, EC 1.7.1.3
   H+ + NADPH + Nitrate → H2O + NADP+ + Nitrite  (cytosol)
   Genes: 497978.4.2236_34.peg
   MetaNetX MNXR6576

3. Ureidoglycolate hydrolase, EC 3.5.3.19
   H2O + 2 H+ + (-)-Ureidoglycolate → CO2 + glyoxylate + 2 Ammonium  (cytosol)
   Genes: ABZJ_RS18530
   MetaNetX MNXR84388

Genes: 497978.4.2236_34.peg, ABZJ_RS18530

Subsystem: Nitrogen metabolism